# Metabolic pathways - Klebsiella oxytoca KONIH1 (part 1 of 11)
KEGG pathway kok01100
Organism: Klebsiella oxytoca KONIH1 (Prokaryotes > Bacteria > Enterobacteria > Klebsiella)
Genes are placed on KEGG's reference pathway by orthology. The organism may not use every step.
Class: Pathway map

## Fatty acid biosynthesis, elongation (module M00083, complete in this genome)
Step 1: Acetyl-[acyl-carrier protein] + Malonyl-[acyl-carrier protein] <=> Acetoacetyl-[acp]. Acetyl-[acyl-carrier protein] + Malonyl-[acyl-carrier protein] <=> Acetoacetyl-[acp] + CO2 + Acyl-carrier protein (R04355, EC 2.3.1.179, 2.3.1.41). Catalysed by 3-oxoacyl-[acyl-carrier-protein] synthase I: KONIH1_20815, KONIH1_27550; 3-oxoacyl-[acyl-carrier-protein] synthase II: KONIH1_11315, KONIH1_23230, KONIH1_27565.
Step 2: Acetoacetyl-[acp] <=> (3R)-3-Hydroxybutanoyl-[acyl-carrier protein]. (3R)-3-Hydroxybutanoyl-[acyl-carrier protein] + NADP+ <=> Acetoacetyl-[acp] + NADPH + H+ (R04533, EC 1.1.1.100). Catalysed by 3-oxoacyl-[acyl-carrier protein] reductase: KONIH1_10515, fabG (KONIH1_11305), KONIH1_15035, KONIH1_23215, KONIH1_24455, fabG (KONIH1_27560).
Step 3: (3R)-3-Hydroxybutanoyl-[acyl-carrier protein] <=> But-2-enoyl-[acyl-carrier protein]. (3R)-3-Hydroxybutanoyl-[acyl-carrier protein] <=> But-2-enoyl-[acyl-carrier protein] + H2O (R04428, EC 4.2.1.59). Catalysed by 3-hydroxyacyl-[acyl-carrier protein] dehydratase / trans-2-decenoyl-[acyl-carrier protein] isomerase: KONIH1_10260; 3-hydroxyacyl-[acyl-carrier-protein] dehydratase: KONIH1_05230.
Step 4: But-2-enoyl-[acyl-carrier protein] <=> Butyryl-[acp]. Butyryl-[acp] + NAD+ <=> But-2-enoyl-[acyl-carrier protein] + NADH + H+ (R04429, EC 1.3.1.9). Catalysed by enoyl-[acyl-carrier protein] reductase I: KONIH1_12270; enoyl-[acyl-carrier protein] reductase II: KONIH1_13045. Alternatively: Butyryl-[acp] + NADP+ <=> But-2-enoyl-[acyl-carrier protein] + NADPH + H+ (R04430, EC 1.3.1.10). Catalysed by enoyl-[acyl-carrier protein] reductase I: KONIH1_12270.
Step 5: Butyryl-[acp] + Malonyl-[acyl-carrier protein] <=> 3-Oxohexanoyl-[acp]. Butyryl-[acp] + Malonyl-[acyl-carrier protein] <=> 3-Oxohexanoyl-[acp] + CO2 + Acyl-carrier protein (R04952, EC 2.3.1.179, 2.3.1.41). Catalysed by 3-oxoacyl-[acyl-carrier-protein] synthase I: KONIH1_20815, KONIH1_27550; 3-oxoacyl-[acyl-carrier-protein] synthase II: KONIH1_11315, KONIH1_23230, KONIH1_27565.
Step 6: 3-Oxohexanoyl-[acp] <=> (3R)-3-Hydroxyhexanoyl-[acyl-carrier protein]. (3R)-3-Hydroxyhexanoyl-[acyl-carrier protein] + NADP+ <=> 3-Oxohexanoyl-[acp] + NADPH + H+ (R04953, EC 1.1.1.100). Catalysed by 3-oxoacyl-[acyl-carrier protein] reductase: KONIH1_10515, fabG, KONIH1_15035, KONIH1_23215, KONIH1_24455.
Step 7: (3R)-3-Hydroxyhexanoyl-[acyl-carrier protein] <=> trans-Hex-2-enoyl-[acp]. (3R)-3-Hydroxyhexanoyl-[acyl-carrier protein] <=> trans-Hex-2-enoyl-[acp] + H2O (R04954, EC 4.2.1.59). Catalysed by 3-hydroxyacyl-[acyl-carrier protein] dehydratase / trans-2-decenoyl-[acyl-carrier protein] isomerase: KONIH1_10260; 3-hydroxyacyl-[acyl-carrier-protein] dehydratase: KONIH1_05230.
Step 8: trans-Hex-2-enoyl-[acp] <=> Hexanoyl-[acp]. Hexanoyl-[acp] + NAD+ <=> trans-Hex-2-enoyl-[acp] + NADH + H+ (R04955, EC 1.3.1.9). Catalysed by enoyl-[acyl-carrier protein] reductase I: KONIH1_12270; enoyl-[acyl-carrier protein] reductase II: KONIH1_13045. Alternatively: Hexanoyl-[acp] + NADP+ <=> trans-Hex-2-enoyl-[acp] + NADPH + H+ (R04956, EC 1.3.1.10). Catalysed by enoyl-[acyl-carrier protein] reductase I: KONIH1_12270.
Step 9: Hexanoyl-[acp] + Malonyl-[acyl-carrier protein] <=> 3-Oxooctanoyl-[acp]. Hexanoyl-[acp] + Malonyl-[acyl-carrier protein] <=> 3-Oxooctanoyl-[acp] + CO2 + Acyl-carrier protein (R04957, EC 2.3.1.179, 2.3.1.41). Catalysed by 3-oxoacyl-[acyl-carrier-protein] synthase I: KONIH1_20815, KONIH1_27550; 3-oxoacyl-[acyl-carrier-protein] synthase II: KONIH1_11315, KONIH1_23230, KONIH1_27565.
Step 10: 3-Oxooctanoyl-[acp] <=> (3R)-3-Hydroxyoctanoyl-[acyl-carrier protein]. (3R)-3-Hydroxyoctanoyl-[acyl-carrier protein] + NADP+ <=> 3-Oxooctanoyl-[acp] + NADPH + H+ (R04536, EC 1.1.1.100). Catalysed by 3-oxoacyl-[acyl-carrier protein] reductase: KONIH1_10515, fabG, KONIH1_15035, KONIH1_23215, KONIH1_24455.
Step 11: (3R)-3-Hydroxyoctanoyl-[acyl-carrier protein] <=> trans-Oct-2-enoyl-[acp]. (3R)-3-Hydroxyoctanoyl-[acyl-carrier protein] <=> trans-Oct-2-enoyl-[acp] + H2O (R04537, EC 4.2.1.59). Catalysed by 3-hydroxyacyl-[acyl-carrier protein] dehydratase / trans-2-decenoyl-[acyl-carrier protein] isomerase: KONIH1_10260; 3-hydroxyacyl-[acyl-carrier-protein] dehydratase: KONIH1_05230.
Step 12: trans-Oct-2-enoyl-[acp] <=> Octanoyl-[acp]. Octanoyl-[acp] + NAD+ <=> trans-Oct-2-enoyl-[acp] + NADH + H+ (R04958, EC 1.3.1.9). Catalysed by enoyl-[acyl-carrier protein] reductase I: KONIH1_12270; enoyl-[acyl-carrier protein] reductase II: KONIH1_13045. Alternatively: Octanoyl-[acp] + NADP+ <=> trans-Oct-2-enoyl-[acp] + NADPH + H+ (R04959, EC 1.3.1.10). Catalysed by enoyl-[acyl-carrier protein] reductase I: KONIH1_12270.
Step 13: Octanoyl-[acp] + Malonyl-[acyl-carrier protein] <=> 3-Oxodecanoyl-[acp]. Octanoyl-[acp] + Malonyl-[acyl-carrier protein] <=> 3-Oxodecanoyl-[acp] + CO2 + Acyl-carrier protein (R04960, EC 2.3.1.179, 2.3.1.41). Catalysed by 3-oxoacyl-[acyl-carrier-protein] synthase I: KONIH1_20815, KONIH1_27550; 3-oxoacyl-[acyl-carrier-protein] synthase II: KONIH1_11315, KONIH1_23230, KONIH1_27565.
Step 14: 3-Oxodecanoyl-[acp] <=> (3R)-3-Hydroxydecanoyl-[acyl-carrier protein]. (3R)-3-Hydroxydecanoyl-[acyl-carrier protein] + NADP+ <=> 3-Oxodecanoyl-[acp] + NADPH (R04534, EC 1.1.1.100). Catalysed by 3-oxoacyl-[acyl-carrier protein] reductase: KONIH1_10515, fabG, KONIH1_15035, KONIH1_23215, KONIH1_24455.
Step 15: (3R)-3-Hydroxydecanoyl-[acyl-carrier protein] <=> trans-Dec-2-enoyl-[acp]. (3R)-3-Hydroxydecanoyl-[acyl-carrier protein] <=> trans-Dec-2-enoyl-[acp] + H2O (R04535, EC 4.2.1.59). Catalysed by 3-hydroxyacyl-[acyl-carrier protein] dehydratase / trans-2-decenoyl-[acyl-carrier protein] isomerase: KONIH1_10260; 3-hydroxyacyl-[acyl-carrier-protein] dehydratase: KONIH1_05230.
Step 16: trans-Dec-2-enoyl-[acp] <=> Decanoyl-[acp]. Decanoyl-[acp] + NAD+ <=> trans-Dec-2-enoyl-[acp] + NADH + H+ (R04961, EC 1.3.1.9). Catalysed by enoyl-[acyl-carrier protein] reductase I: KONIH1_12270; enoyl-[acyl-carrier protein] reductase II: KONIH1_13045. Alternatively: Decanoyl-[acp] + NADP+ <=> trans-Dec-2-enoyl-[acp] + NADPH + H+ (R04962, EC 1.3.1.10). Catalysed by enoyl-[acyl-carrier protein] reductase I: KONIH1_12270.
Step 17: Decanoyl-[acp] + Malonyl-[acyl-carrier protein] <=> 3-Oxododecanoyl-[acp]. Decanoyl-[acp] + Malonyl-[acyl-carrier protein] <=> 3-Oxododecanoyl-[acp] + CO2 + Acyl-carrier protein (R04963, EC 2.3.1.179, 2.3.1.41). Catalysed by 3-oxoacyl-[acyl-carrier-protein] synthase I: KONIH1_20815, KONIH1_27550; 3-oxoacyl-[acyl-carrier-protein] synthase II: KONIH1_11315, KONIH1_23230, KONIH1_27565.
Step 18: 3-Oxododecanoyl-[acp] <=> (3R)-3-Hydroxydodecanoyl-[acyl-carrier protein]. (3R)-3-Hydroxydodecanoyl-[acyl-carrier protein] + NADP+ <=> 3-Oxododecanoyl-[acp] + NADPH + H+ (R04964, EC 1.1.1.100). Catalysed by 3-oxoacyl-[acyl-carrier protein] reductase: KONIH1_10515, fabG, KONIH1_15035, KONIH1_23215, KONIH1_24455.
Step 19: (3R)-3-Hydroxydodecanoyl-[acyl-carrier protein] <=> trans-Dodec-2-enoyl-[acp]. (3R)-3-Hydroxydodecanoyl-[acyl-carrier protein] <=> trans-Dodec-2-enoyl-[acp] + H2O (R04965, EC 4.2.1.59). Catalysed by 3-hydroxyacyl-[acyl-carrier protein] dehydratase / trans-2-decenoyl-[acyl-carrier protein] isomerase: KONIH1_10260; 3-hydroxyacyl-[acyl-carrier-protein] dehydratase: KONIH1_05230.
Step 20: trans-Dodec-2-enoyl-[acp] <=> Dodecanoyl-[acyl-carrier protein]. Dodecanoyl-[acyl-carrier protein] + NAD+ <=> trans-Dodec-2-enoyl-[acp] + NADH + H+ (R04724, EC 1.3.1.9). Catalysed by enoyl-[acyl-carrier protein] reductase I: KONIH1_12270; enoyl-[acyl-carrier protein] reductase II: KONIH1_13045. Alternatively: Dodecanoyl-[acyl-carrier protein] + NADP+ <=> trans-Dodec-2-enoyl-[acp] + NADPH + H+ (R04725, EC 1.3.1.10). Catalysed by enoyl-[acyl-carrier protein] reductase I: KONIH1_12270.
Step 21: Dodecanoyl-[acyl-carrier protein] + Malonyl-[acyl-carrier protein] <=> 3-Oxotetradecanoyl-[acp]. Dodecanoyl-[acyl-carrier protein] + Malonyl-[acyl-carrier protein] <=> 3-Oxotetradecanoyl-[acp] + CO2 + Acyl-carrier protein (R04726, EC 2.3.1.179, 2.3.1.41). Catalysed by 3-oxoacyl-[acyl-carrier-protein] synthase I: KONIH1_20815, KONIH1_27550; 3-oxoacyl-[acyl-carrier-protein] synthase II: KONIH1_11315, KONIH1_23230, KONIH1_27565.
Step 22: 3-Oxotetradecanoyl-[acp] <=> (3R)-3-Hydroxytetradecanoyl-[acyl-carrier protein]. (3R)-3-Hydroxytetradecanoyl-[acyl-carrier protein] + NADP+ <=> 3-Oxotetradecanoyl-[acp] + NADPH + H+ (R04566, EC 1.1.1.100). Catalysed by 3-oxoacyl-[acyl-carrier protein] reductase: KONIH1_10515, fabG, KONIH1_15035, KONIH1_23215, KONIH1_24455.
Step 23: (3R)-3-Hydroxytetradecanoyl-[acyl-carrier protein] <=> trans-Tetradec-2-enoyl-[acp]. (3R)-3-Hydroxytetradecanoyl-[acyl-carrier protein] <=> trans-Tetradec-2-enoyl-[acp] + H2O (R04568, EC 4.2.1.59). Catalysed by 3-hydroxyacyl-[acyl-carrier protein] dehydratase / trans-2-decenoyl-[acyl-carrier protein] isomerase: KONIH1_10260; 3-hydroxyacyl-[acyl-carrier-protein] dehydratase: KONIH1_05230.
Step 24: trans-Tetradec-2-enoyl-[acp] <=> Tetradecanoyl-[acp]. Tetradecanoyl-[acp] + NAD+ <=> trans-Tetradec-2-enoyl-[acp] + NADH + H+ (R04966, EC 1.3.1.9). Catalysed by enoyl-[acyl-carrier protein] reductase I: KONIH1_12270; enoyl-[acyl-carrier protein] reductase II: KONIH1_13045. Alternatively: Tetradecanoyl-[acp] + NADP+ <=> trans-Tetradec-2-enoyl-[acp] + NADPH + H+ (R04967, EC 1.3.1.10). Catalysed by enoyl-[acyl-carrier protein] reductase I: KONIH1_12270.
Step 25: Tetradecanoyl-[acp] + Malonyl-[acyl-carrier protein] <=> 3-Oxohexadecanoyl-[acp]. Tetradecanoyl-[acp] + Malonyl-[acyl-carrier protein] <=> 3-Oxohexadecanoyl-[acp] + CO2 + Acyl-carrier protein (R04968, EC 2.3.1.179, 2.3.1.41). Catalysed by 3-oxoacyl-[acyl-carrier-protein] synthase I: KONIH1_20815, KONIH1_27550; 3-oxoacyl-[acyl-carrier-protein] synthase II: KONIH1_11315, KONIH1_23230, KONIH1_27565.
Step 26: 3-Oxohexadecanoyl-[acp] <=> (3R)-3-Hydroxypalmitoyl-[acyl-carrier protein]. (3R)-3-Hydroxypalmitoyl-[acyl-carrier protein] + NADP+ <=> 3-Oxohexadecanoyl-[acp] + NADPH + H+ (R04543, EC 1.1.1.100). Catalysed by 3-oxoacyl-[acyl-carrier protein] reductase: KONIH1_10515, fabG, KONIH1_15035, KONIH1_23215, KONIH1_24455.
Step 27: (3R)-3-Hydroxypalmitoyl-[acyl-carrier protein] <=> trans-Hexadec-2-enoyl-[acp]. (3R)-3-Hydroxypalmitoyl-[acyl-carrier protein] <=> trans-Hexadec-2-enoyl-[acp] + H2O (R04544, EC 4.2.1.59). Catalysed by 3-hydroxyacyl-[acyl-carrier protein] dehydratase / trans-2-decenoyl-[acyl-carrier protein] isomerase: KONIH1_10260; 3-hydroxyacyl-[acyl-carrier-protein] dehydratase: KONIH1_05230.
Step 28: trans-Hexadec-2-enoyl-[acp] <=> Hexadecanoyl-[acp]. Hexadecanoyl-[acp] + NAD+ <=> trans-Hexadec-2-enoyl-[acp] + NADH + H+ (R04969, EC 1.3.1.9). Catalysed by enoyl-[acyl-carrier protein] reductase I: KONIH1_12270; enoyl-[acyl-carrier protein] reductase II: KONIH1_13045. Alternatively: Hexadecanoyl-[acp] + NADP+ <=> trans-Hexadec-2-enoyl-[acp] + NADPH + H+ (R04970, EC 1.3.1.10). Catalysed by enoyl-[acyl-carrier protein] reductase I: KONIH1_12270.

## beta-Oxidation (module M00087, complete in this genome)
Step 1: Palmitoyl-CoA <=> trans-Hexadec-2-enoyl-CoA. Palmitoyl-CoA + FAD <=> trans-Hexadec-2-enoyl-CoA + FADH2 (R01279, EC 1.3.99.-). Catalysed by acyl-CoA dehydrogenase: fadE (KONIH1_05440).
Step 2: trans-Hexadec-2-enoyl-CoA <=> (S)-3-Hydroxyhexadecanoyl-CoA. (S)-3-Hydroxyhexadecanoyl-CoA <=> trans-Hexadec-2-enoyl-CoA + H2O (R04738, EC 4.2.1.17). Catalysed by enoyl-CoA hydratase: KONIH1_13515; 3-hydroxyacyl-CoA dehydrogenase / enoyl-CoA hydratase / 3-hydroxybutyryl-CoA epimerase: fadJ (KONIH1_20865); 3-hydroxyacyl-CoA dehydrogenase / enoyl-CoA hydratase / 3-hydroxybutyryl-CoA epimerase / enoyl-CoA isomerase: fadB (KONIH1_01305).
Step 3: (S)-3-Hydroxyhexadecanoyl-CoA <=> 3-Oxopalmitoyl-CoA. (S)-3-Hydroxyhexadecanoyl-CoA + NAD+ <=> 3-Oxopalmitoyl-CoA + NADH + H+ (R04737, EC 1.1.1.35). Catalysed by 3-hydroxyacyl-CoA dehydrogenase / enoyl-CoA hydratase / 3-hydroxybutyryl-CoA epimerase: fadJ; 3-hydroxyacyl-CoA dehydrogenase / enoyl-CoA hydratase / 3-hydroxybutyryl-CoA epimerase / enoyl-CoA isomerase: fadB.
Step 4: 3-Oxopalmitoyl-CoA <=> Tetradecanoyl-CoA + Acetyl-CoA. Tetradecanoyl-CoA + Acetyl-CoA <=> CoA + 3-Oxopalmitoyl-CoA (R03991, EC 2.3.1.16). Catalysed by acetyl-CoA acyltransferase: fadA (KONIH1_01300), fadI (KONIH1_20870).
Step 5: Tetradecanoyl-CoA <=> trans-Tetradec-2-enoyl-CoA. Tetradecanoyl-CoA + FAD <=> trans-Tetradec-2-enoyl-CoA + FADH2 (R03990, EC 1.3.99.-). Catalysed by acyl-CoA dehydrogenase: fadE.
Step 6: trans-Tetradec-2-enoyl-CoA <=> (S)-3-Hydroxytetradecanoyl-CoA. (S)-3-Hydroxytetradecanoyl-CoA <=> trans-Tetradec-2-enoyl-CoA + H2O (R04740, EC 4.2.1.17). Catalysed by enoyl-CoA hydratase: KONIH1_13515; 3-hydroxyacyl-CoA dehydrogenase / enoyl-CoA hydratase / 3-hydroxybutyryl-CoA epimerase: fadJ; 3-hydroxyacyl-CoA dehydrogenase / enoyl-CoA hydratase / 3-hydroxybutyryl-CoA epimerase / enoyl-CoA isomerase: fadB.
Step 7: (S)-3-Hydroxytetradecanoyl-CoA <=> 3-Oxotetradecanoyl-CoA. (S)-3-Hydroxytetradecanoyl-CoA + NAD+ <=> 3-Oxotetradecanoyl-CoA + NADH (R04739, EC 1.1.1.35). Catalysed by 3-hydroxyacyl-CoA dehydrogenase / enoyl-CoA hydratase / 3-hydroxybutyryl-CoA epimerase: fadJ; 3-hydroxyacyl-CoA dehydrogenase / enoyl-CoA hydratase / 3-hydroxybutyryl-CoA epimerase / enoyl-CoA isomerase: fadB.
Step 8: 3-Oxotetradecanoyl-CoA <=> Lauroyl-CoA + Acetyl-CoA. Lauroyl-CoA + Acetyl-CoA <=> CoA + 3-Oxotetradecanoyl-CoA (R03858, EC 2.3.1.16). Catalysed by acetyl-CoA acyltransferase: fadA, fadI.
Step 9: Lauroyl-CoA <=> 2-trans-Dodecenoyl-CoA. Lauroyl-CoA + FAD <=> 2-trans-Dodecenoyl-CoA + FADH2 (R03857, EC 1.3.99.-). Catalysed by acyl-CoA dehydrogenase: fadE.
Step 10: 2-trans-Dodecenoyl-CoA <=> (S)-3-Hydroxydodecanoyl-CoA. (S)-3-Hydroxydodecanoyl-CoA <=> 2-trans-Dodecenoyl-CoA + H2O (R04170, EC 4.2.1.17). Catalysed by enoyl-CoA hydratase: KONIH1_13515; 3-hydroxyacyl-CoA dehydrogenase / enoyl-CoA hydratase / 3-hydroxybutyryl-CoA epimerase: fadJ; 3-hydroxyacyl-CoA dehydrogenase / enoyl-CoA hydratase / 3-hydroxybutyryl-CoA epimerase / enoyl-CoA isomerase: fadB.
Step 11: (S)-3-Hydroxydodecanoyl-CoA <=> 3-Oxododecanoyl-CoA. (S)-3-Hydroxydodecanoyl-CoA + NAD+ <=> 3-Oxododecanoyl-CoA + NADH + H+ (R04741, EC 1.1.1.35). Catalysed by 3-hydroxyacyl-CoA dehydrogenase / enoyl-CoA hydratase / 3-hydroxybutyryl-CoA epimerase: fadJ; 3-hydroxyacyl-CoA dehydrogenase / enoyl-CoA hydratase / 3-hydroxybutyryl-CoA epimerase / enoyl-CoA isomerase: fadB.
Step 12: 3-Oxododecanoyl-CoA <=> Decanoyl-CoA + Acetyl-CoA. Decanoyl-CoA + Acetyl-CoA <=> CoA + 3-Oxododecanoyl-CoA (R04742, EC 2.3.1.16). Catalysed by acetyl-CoA acyltransferase: fadA, fadI.
Step 13: Decanoyl-CoA <=> trans-Dec-2-enoyl-CoA. Decanoyl-CoA + FAD <=> trans-Dec-2-enoyl-CoA + FADH2 (R04754, EC 1.3.99.-). Catalysed by acyl-CoA dehydrogenase: fadE.
Step 14: trans-Dec-2-enoyl-CoA <=> (S)-Hydroxydecanoyl-CoA. (S)-Hydroxydecanoyl-CoA <=> trans-Dec-2-enoyl-CoA + H2O (R04744, EC 4.2.1.17). Catalysed by enoyl-CoA hydratase: KONIH1_13515; 3-hydroxyacyl-CoA dehydrogenase / enoyl-CoA hydratase / 3-hydroxybutyryl-CoA epimerase: fadJ; 3-hydroxyacyl-CoA dehydrogenase / enoyl-CoA hydratase / 3-hydroxybutyryl-CoA epimerase / enoyl-CoA isomerase: fadB.
Step 15: (S)-Hydroxydecanoyl-CoA <=> 3-Oxodecanoyl-CoA. Reaction R04743. No gene is listed for this step.
Step 16: 3-Oxodecanoyl-CoA <=> Octanoyl-CoA + Acetyl-CoA. Octanoyl-CoA + Acetyl-CoA <=> CoA + 3-Oxodecanoyl-CoA (R03778, EC 2.3.1.16). Catalysed by acetyl-CoA acyltransferase: fadA, fadI.
Step 17: Octanoyl-CoA <=> trans-Oct-2-enoyl-CoA. Octanoyl-CoA + FAD <=> trans-Oct-2-enoyl-CoA + FADH2 (R03777, EC 1.3.99.-). Catalysed by acyl-CoA dehydrogenase: fadE.
Step 18: trans-Oct-2-enoyl-CoA <=> (S)-3-Hydroxyoctanoyl-CoA. (S)-3-Hydroxyoctanoyl-CoA <=> trans-Oct-2-enoyl-CoA + H2O (R04746, EC 4.2.1.17). Catalysed by enoyl-CoA hydratase: KONIH1_13515; 3-hydroxyacyl-CoA dehydrogenase / enoyl-CoA hydratase / 3-hydroxybutyryl-CoA epimerase: fadJ; 3-hydroxyacyl-CoA dehydrogenase / enoyl-CoA hydratase / 3-hydroxybutyryl-CoA epimerase / enoyl-CoA isomerase: fadB.
Step 19: (S)-3-Hydroxyoctanoyl-CoA <=> 3-Oxooctanoyl-CoA. (S)-3-Hydroxyoctanoyl-CoA + NAD+ <=> 3-Oxooctanoyl-CoA + NADH + H+ (R04745, EC 1.1.1.35). Catalysed by 3-hydroxyacyl-CoA dehydrogenase / enoyl-CoA hydratase / 3-hydroxybutyryl-CoA epimerase: fadJ; 3-hydroxyacyl-CoA dehydrogenase / enoyl-CoA hydratase / 3-hydroxybutyryl-CoA epimerase / enoyl-CoA isomerase: fadB.
Step 20: 3-Oxooctanoyl-CoA <=> Hexanoyl-CoA + Acetyl-CoA. Hexanoyl-CoA + Acetyl-CoA <=> CoA + 3-Oxooctanoyl-CoA (R04747, EC 2.3.1.16). Catalysed by acetyl-CoA acyltransferase: fadA, fadI.
Step 21: Hexanoyl-CoA <=> trans-Hex-2-enoyl-CoA. Hexanoyl-CoA + FAD <=> trans-Hex-2-enoyl-CoA + FADH2 (R04751, EC 1.3.99.-). Catalysed by acyl-CoA dehydrogenase: fadE.
Step 22: trans-Hex-2-enoyl-CoA <=> (S)-Hydroxyhexanoyl-CoA. (S)-Hydroxyhexanoyl-CoA <=> trans-Hex-2-enoyl-CoA + H2O (R04749, EC 4.2.1.17). Catalysed by enoyl-CoA hydratase: KONIH1_13515; 3-hydroxyacyl-CoA dehydrogenase / enoyl-CoA hydratase / 3-hydroxybutyryl-CoA epimerase: fadJ; 3-hydroxyacyl-CoA dehydrogenase / enoyl-CoA hydratase / 3-hydroxybutyryl-CoA epimerase / enoyl-CoA isomerase: fadB.
Step 23: (S)-Hydroxyhexanoyl-CoA <=> 3-Oxohexanoyl-CoA. (S)-Hydroxyhexanoyl-CoA + NAD+ <=> 3-Oxohexanoyl-CoA + NADH + H+ (R04748, EC 1.1.1.35). Catalysed by 3-hydroxyacyl-CoA dehydrogenase / enoyl-CoA hydratase / 3-hydroxybutyryl-CoA epimerase: fadJ; 3-hydroxyacyl-CoA dehydrogenase / enoyl-CoA hydratase / 3-hydroxybutyryl-CoA epimerase / enoyl-CoA isomerase: fadB.
Step 24: 3-Oxohexanoyl-CoA <=> Butanoyl-CoA + Acetyl-CoA. Acetyl-CoA + Butanoyl-CoA <=> CoA + 3-Oxohexanoyl-CoA (R01177, EC 2.3.1.16, 2.3.1.9). Catalysed by acetyl-CoA C-acetyltransferase: KONIH1_24240, KONIH1_24460; acetyl-CoA acyltransferase: fadA, fadI.
Step 25: Butanoyl-CoA <=> Crotonoyl-CoA. Butanoyl-CoA + FAD <=> FADH2 + Crotonoyl-CoA (R01175, EC 1.3.99.-). Catalysed by acyl-CoA dehydrogenase: fadE.
Step 26: Crotonoyl-CoA <=> (S)-3-Hydroxybutanoyl-CoA. (S)-3-Hydroxybutanoyl-CoA <=> Crotonoyl-CoA + H2O (R03026, EC 4.2.1.17). Catalysed by enoyl-CoA hydratase: KONIH1_13515; 3-hydroxyacyl-CoA dehydrogenase / enoyl-CoA hydratase / 3-hydroxybutyryl-CoA epimerase: fadJ; 3-hydroxyacyl-CoA dehydrogenase / enoyl-CoA hydratase / 3-hydroxybutyryl-CoA epimerase / enoyl-CoA isomerase: fadB.
Step 27: (S)-3-Hydroxybutanoyl-CoA <=> Acetoacetyl-CoA. (S)-3-Hydroxybutanoyl-CoA + NAD+ <=> Acetoacetyl-CoA + NADH + H+ (R01975, EC 1.1.1.35). Catalysed by 3-hydroxyacyl-CoA dehydrogenase / enoyl-CoA hydratase / 3-hydroxybutyryl-CoA epimerase: fadJ; 3-hydroxyacyl-CoA dehydrogenase / enoyl-CoA hydratase / 3-hydroxybutyryl-CoA epimerase / enoyl-CoA isomerase: fadB.
Step 28: Acetoacetyl-CoA <=> Acetyl-CoA. 2 Acetyl-CoA <=> CoA + Acetoacetyl-CoA (R00238, EC 2.3.1.16, 2.3.1.9). Catalysed by acetyl-CoA C-acetyltransferase: KONIH1_24240, KONIH1_24460; acetyl-CoA acyltransferase: fadA, fadI.

## Tetrahydrofolate biosynthesis, GTP => THF (module M00126, complete in this genome)
Step 1: GTP <=> Formamidopyrimidine nucleoside triphosphate. GTP + H2O <=> Formamidopyrimidine nucleoside triphosphate (R00428, EC 3.5.4.16). Catalysed by GTP cyclohydrolase IA: folE (KONIH1_20045).
Step 2: Formamidopyrimidine nucleoside triphosphate <=> 2,5-Diaminopyrimidine nucleoside triphosphate. Formamidopyrimidine nucleoside triphosphate + H2O <=> 2,5-Diaminopyrimidine nucleoside triphosphate + Formate (R05046, EC 3.5.4.16). Catalysed by GTP cyclohydrolase IA: folE.
Step 3: 2,5-Diaminopyrimidine nucleoside triphosphate <=> 2,5-Diamino-6-(5'-triphosphoryl-3',4'-trihydroxy-2'-oxopentyl)-amino-4-oxopyrimidine (R05048, EC 3.5.4.16). Catalysed by GTP cyclohydrolase IA: folE.
Step 4: 2,5-Diamino-6-(5'-triphosphoryl-3',4'-trihydroxy-2'-oxopentyl)-amino-4-oxopyrimidine <=> 7,8-Dihydroneopterin 3'-triphosphate. 7,8-Dihydroneopterin 3'-triphosphate + H2O <=> 2,5-Diamino-6-(5'-triphosphoryl-3',4'-trihydroxy-2'-oxopentyl)-amino-4-oxopyrimidine (R04639, EC 3.5.4.16). Catalysed by GTP cyclohydrolase IA: folE.
Step 5: 7,8-Dihydroneopterin 3'-triphosphate <=> Dihydroneopterin phosphate. 7,8-Dihydroneopterin 3'-triphosphate + H2O <=> Dihydroneopterin phosphate + Diphosphate (R04638, EC 3.6.1.67). Catalysed by dihydroneopterin triphosphate diphosphatase: nudB (KONIH1_18220).
Step 6: Dihydroneopterin phosphate <=> 7,8-Dihydroneopterin. Reaction R04621. No gene is listed for this step.
  Alternative to steps 5-6: 7,8-Dihydroneopterin 3'-triphosphate <=> 7,8-Dihydroneopterin. 7,8-Dihydroneopterin 3'-triphosphate + 3 H2O <=> 7,8-Dihydroneopterin + 3 Orthophosphate (R04620, EC 3.1.3.1). Catalysed by alkaline phosphatase: KONIH1_06340.
Step 7: 7,8-Dihydroneopterin <=> 6-(Hydroxymethyl)-7,8-dihydropterin. 7,8-Dihydroneopterin <=> Glycolaldehyde + 6-(Hydroxymethyl)-7,8-dihydropterin (R03504, EC 4.1.2.25). Catalysed by 7,8-dihydroneopterin aldolase/epimerase/oxygenase: folB (KONIH1_25615).
Step 8: 6-(Hydroxymethyl)-7,8-dihydropterin <=> 6-Hydroxymethyl-7,8-dihydropterin diphosphate. ATP + 6-(Hydroxymethyl)-7,8-dihydropterin <=> AMP + 6-Hydroxymethyl-7,8-dihydropterin diphosphate (R03503, EC 2.7.6.3). Catalysed by 2-amino-4-hydroxy-6-hydroxymethyldihydropteridine diphosphokinase: KONIH1_04955.
Step 9: From the product of step 7: 6-(Hydroxymethyl)-7,8-dihydropterin <=> Dihydropteroate. 6-(Hydroxymethyl)-7,8-dihydropterin + 4-Aminobenzoate <=> Dihydropteroate + H2O (R03066, EC 2.5.1.15). Catalysed by dihydropteroate synthase: folP (KONIH1_26205); dihydropteroate synthase type 2: KONIH1_31675; dihydropteroate synthase type 1: KONIH1_31140, KONIH1_31155, KONIH1_31195.
Step 10: From the product of step 8: 6-Hydroxymethyl-7,8-dihydropterin diphosphate <=> Dihydropteroate. 6-Hydroxymethyl-7,8-dihydropterin diphosphate + 4-Aminobenzoate <=> Diphosphate + Dihydropteroate (R03067, EC 2.5.1.15). Catalysed by dihydropteroate synthase: folP; dihydropteroate synthase type 2: KONIH1_31675; dihydropteroate synthase type 1: KONIH1_31140, KONIH1_31155, KONIH1_31195.
Step 11: Dihydropteroate <=> Dihydrofolate. ATP + Dihydropteroate + L-Glutamate <=> ADP + Orthophosphate + Dihydrofolate (R02237, EC 6.3.2.12, 6.3.2.17). Catalysed by dihydrofolate synthase / folylpolyglutamate synthase: KONIH1_20775.
Step 12: Dihydrofolate <=> Tetrahydrofolate. Tetrahydrofolate + NAD+ <=> Dihydrofolate + NADH + H+ (R00936, EC 1.5.1.3). Catalysed by dihydrofolate reductase: folA (KONIH1_04415); dihydromonapterin reductase / dihydrofolate reductase: KONIH1_15890; dihydrofolate reductase (trimethoprim resistance protein): KONIH1_31170. Alternatively: Tetrahydrofolate + NADP+ <=> Dihydrofolate + NADPH + H+ (R00939, EC 1.5.1.3). Catalysed by dihydrofolate reductase: folA; dihydromonapterin reductase / dihydrofolate reductase: KONIH1_15890; dihydrofolate reductase (trimethoprim resistance protein): KONIH1_31170.

## Citrate cycle (TCA cycle, Krebs cycle) (module M00009, complete in this genome)
Step 1: Acetyl-CoA + Oxaloacetate <=> Citrate. Citrate + CoA <=> Acetyl-CoA + H2O + Oxaloacetate (R00351, EC 2.3.3.1). Catalysed by citrate synthase: gltA (KONIH1_08545), gltA (KONIH1_19575).
Step 2: Citrate <=> Isocitrate. Citrate <=> cis-Aconitate + H2O (R01325, EC 4.2.1.3). Catalysed by aconitate hydratase: KONIH1_04315, KONIH1_12210; aconitate hydratase 2 / 2-methylisocitrate dehydratase: KONIH1_04810. Then: Isocitrate <=> cis-Aconitate + H2O (R01900, EC 4.2.1.3). Catalysed by aconitate hydratase: KONIH1_04315, KONIH1_12210; aconitate hydratase 2 / 2-methylisocitrate dehydratase: KONIH1_04810. Alternatively: Citrate <=> Isocitrate (R01324, EC 4.2.1.3). Catalysed by aconitate hydratase: KONIH1_04315, KONIH1_12210; aconitate hydratase 2 / 2-methylisocitrate dehydratase: KONIH1_04810.
Step 3: Isocitrate <=> 2-Oxoglutarate. Isocitrate + NADP+ <=> Oxalosuccinate + NADPH + H+ (R01899, EC 1.1.1.42). Catalysed by isocitrate dehydrogenase: KONIH1_11580. Then: Oxalosuccinate <=> 2-Oxoglutarate + CO2 (R00268, EC 1.1.1.42). Catalysed by isocitrate dehydrogenase: KONIH1_11580. Alternatively: Isocitrate + NADP+ <=> 2-Oxoglutarate + CO2 + NADPH + H+ (R00267, EC 1.1.1.42). Catalysed by isocitrate dehydrogenase: KONIH1_11580.
Step 4: 2-Oxoglutarate + Enzyme N6-(lipoyl)lysine => [Dihydrolipoyllysine-residue succinyltransferase] S-succinyldihydrolipoyllysine. 2-Oxoglutarate + Thiamin diphosphate <=> 3-Carboxy-1-hydroxypropyl-ThPP + CO2 (R00621, EC 1.2.4.2). Catalysed by 2-oxoglutarate dehydrogenase E1 component: KONIH1_08570. Then: 3-Carboxy-1-hydroxypropyl-ThPP + Enzyme N6-(lipoyl)lysine <=> [Dihydrolipoyllysine-residue succinyltransferase] S-succinyldihydrolipoyllysine + Thiamin diphosphate (R03316, EC 1.2.4.2). Catalysed by 2-oxoglutarate dehydrogenase E1 component: KONIH1_08570. Alternatively: 2-Oxoglutarate + Enzyme N6-(lipoyl)lysine <=> [Dihydrolipoyllysine-residue succinyltransferase] S-succinyldihydrolipoyllysine + CO2 (R01700, EC 1.2.4.2). Catalysed by 2-oxoglutarate dehydrogenase E1 component: KONIH1_08570.
Step 5: [Dihydrolipoyllysine-residue succinyltransferase] S-succinyldihydrolipoyllysine => Succinyl-CoA + Enzyme N6-(dihydrolipoyl)lysine. Succinyl-CoA + Enzyme N6-(dihydrolipoyl)lysine <=> CoA + [Dihydrolipoyllysine-residue succinyltransferase] S-succinyldihydrolipoyllysine (R02570, EC 2.3.1.61). Catalysed by 2-oxoglutarate dehydrogenase E2 component (dihydrolipoamide succinyltransferase): KONIH1_08575.
Step 6: Enzyme N6-(dihydrolipoyl)lysine <=> Enzyme N6-(lipoyl)lysine. Enzyme N6-(dihydrolipoyl)lysine + NAD+ <=> Enzyme N6-(lipoyl)lysine + NADH + H+ (R07618, EC 1.8.1.4). Catalysed by dihydrolipoyl dehydrogenase: KONIH1_04790, KONIH1_14540.
Step 7: Succinyl-CoA <=> Succinate. ATP + Succinate + CoA <=> ADP + Orthophosphate + Succinyl-CoA (R00405, EC 6.2.1.5). Catalysed by succinyl-CoA synthetase alpha subunit: KONIH1_08585; succinyl-CoA synthetase beta subunit: sucC (KONIH1_08580).
Step 8: Succinate <=> Fumarate. Quinone + Succinate <=> Hydroquinone + Fumarate (R02164, EC 1.3.5.1). Catalysed by succinate dehydrogenase flavoprotein subunit: sdhA (KONIH1_08560); succinate dehydrogenase iron-sulfur subunit: sdhB (KONIH1_08565); succinate dehydrogenase cytochrome b subunit: sdhC (KONIH1_08550); succinate dehydrogenase membrane anchor subunit: sdhD (KONIH1_08555); succinate dehydrogenase flavoprotein subunit: KONIH1_02400; succinate dehydrogenase iron-sulfur subunit: KONIH1_02395; succinate dehydrogenase subunit C: KONIH1_02390; succinate dehydrogenase subunit D: KONIH1_02385.
Step 9: Fumarate <=> (S)-Malate. (S)-Malate <=> Fumarate + H2O (R01082, EC 4.2.1.2). Catalysed by fumarate hydratase D: KONIH1_16780; fumarate hydratase, class I: KONIH1_08615, KONIH1_15780, KONIH1_15940; fumarate hydratase, class II: fumC (KONIH1_15935).
Step 10: (S)-Malate <=> Oxaloacetate. (S)-Malate + NAD+ <=> Oxaloacetate + NADH + H+ (R00342, EC 1.1.1.37). Catalysed by malate dehydrogenase: KONIH1_26500. Alternatively: (S)-Malate + Quinone <=> Oxaloacetate + Hydroquinone (R00361, EC 1.1.5.4). Catalysed by malate dehydrogenase (quinone): KONIH1_15735, KONIH1_20280.

## De novo purine biosynthesis, PRPP + glutamine => IMP (module M00048, complete in this genome)
Step 1: 5-Phospho-alpha-D-ribose 1-diphosphate + L-Glutamine <=> 5-Phosphoribosylamine. 5-Phosphoribosylamine + Diphosphate + L-Glutamate <=> L-Glutamine + 5-Phospho-alpha-D-ribose 1-diphosphate + H2O (R01072, EC 2.4.2.14). Catalysed by amidophosphoribosyltransferase: KONIH1_20760.
Step 2: 5-Phosphoribosylamine <=> 5'-Phosphoribosylglycinamide. ATP + 5-Phosphoribosylamine + Glycine <=> ADP + Orthophosphate + 5'-Phosphoribosylglycinamide (R04144, EC 6.3.4.13). Catalysed by phosphoribosylamine---glycine ligase: KONIH1_01540.
Step 3: 5'-Phosphoribosylglycinamide <=> 5'-Phosphoribosyl-N-formylglycinamide. 10-Formyltetrahydrofolate + 5'-Phosphoribosylglycinamide <=> Tetrahydrofolate + 5'-Phosphoribosyl-N-formylglycinamide (R04325, EC 2.1.2.2). Catalysed by phosphoribosylglycinamide formyltransferase 1: purN (KONIH1_21400). Alternatively: Formate + ATP + 5'-Phosphoribosylglycinamide <=> ADP + Orthophosphate + 5'-Phosphoribosyl-N-formylglycinamide (R06974, EC 6.3.1.21). Catalysed by phosphoribosylglycinamide formyltransferase 2: KONIH1_18125.
Step 4: 5'-Phosphoribosyl-N-formylglycinamide <=> 2-(Formamido)-N1-(5'-phosphoribosyl)acetamidine. ATP + 5'-Phosphoribosyl-N-formylglycinamide + L-Glutamine + H2O <=> ADP + Orthophosphate + 2-(Formamido)-N1-(5'-phosphoribosyl)acetamidine + L-Glutamate (R04463, EC 6.3.5.3). Catalysed by phosphoribosylformylglycinamidine synthase: KONIH1_21695.
